Bacillus_sp._bc15 (ranjanpornl/smetana_tests): Arginine and proline metabolism
Organism: Bacillus sp. bc15
5 reactions and 3 genes.
The model file names no subsystems; reactions are grouped by the subsystem or pathway that their identifiers have in BiGG, VMH, KEGG or MetaCyc, so a group may be only a fragment of its pathway.

- Ornithine <-> Ammonium + L-Proline in the cytosol. Ornithine cyclodeaminase (EC 4.3.1.12), encoded by BUA87_RS12885. Rhea 24368, 24369; KEGG R00671; MetaNetX MNXR102218.
- 2-Oxoglutarate + Ornithine <-> L-Glutamate 5-semialdehyde + L-Glutamate in the cytosol. Ornithine transaminase (EC 2.6.1.13), encoded by BUA87_RS06610 or BUA87_RS11735. Rhea 25160, 25161; KEGG R00667; MetaNetX MNXR102220.
- L 1 Pyrroline 3 hydroxy 5 carboxylate + 2 H+ + NADPH <-> Trans 4 Hydroxy L proline + NADP+ in the cytosol. L hydroxyproline reductase  NADP (EC 1.5.1.12, 1.5.1.2), no gene assigned. KEGG R03293; MetaNetX MNXR100699.
- Trans 4 Hydroxy L proline + NAD+ <-> L 1 Pyrroline 3 hydroxy 5 carboxylate + 2 H+ + NADH in the cytosol. Trans-4-Hydroxy-L-proline:NAD+ 5-oxidoreductase Arginine and proline metabolism EC:1.5.1.2 (EC 1.5.1.12), no gene assigned. KEGG R03291; MetaNetX MNXR100698.
- L 1 Pyrroline 3 hydroxy 5 carboxylate + 2 H2O + NAD+ -> L erythro 4 Hydroxyglutamate + H+ + NADH in the cytosol. L-1-pyrroline-3-hydroxy-5-carboxylate dehydrogenase (EC 1.2.1.88, 1.5.1.12), no gene assigned. Rhea 31155, 31156; KEGG R04444; MetaNetX MNXR102616.

Genes: BUA87_RS12885, BUA87_RS06610, BUA87_RS11735